One subsystem of Generated by homology with MetaCyc database (JunGeng/Microbiota-D3), a genome-scale metabolic model of Phocaeicola plebeius DSM 17135: 3 reactions and 2 genes.

1. GTP cyclohydrolase II, EC 3.5.4.25
   GTP + 3 H2O -> 2,5-diamino-6-(5-phospho-D-ribosylamino)pyrimidin-4(3H)-one + formate + diphosphate + 2 H+  (system)
   Genes: BACPLE_RS00140 [WP_007557720.1]

2. diaminohydroxyphosphoribosylaminopyrimidine deaminase, EC 3.5.4.26
   2,5-diamino-6-(5-phospho-D-ribosylamino)pyrimidin-4(3H)-one + H+ + H2O -> ammonium + 5-amino-6-(5-phospho-D-ribosylamino)uracil  (system)
   Genes: ribD [WP_007559325.1]

3. 5-amino-6-(5-phosphoribosylamino)uracil reductase, EC 1.1.1.193
   5-amino-6-(5-phospho-D-ribosylamino)uracil + NADPH + H+ -> 5-amino-6-(5-phospho-D-ribitylamino)uracil + NADP+  (system)
   Genes: ribD [WP_007559325.1]

Genes: BACPLE_RS00140, ribD

Subsystem: toxoflavin biosynthesis